Vitamin B6 metabolism in Acinetobacter baumannii NIPH 528
Subsystem of AGORA2 Acinetobacter baumannii NIPH 528, a genome-scale metabolic model of Acinetobacter baumannii NIPH 528, version 2.01. It holds 10 reactions and 9 genes.

1. Erythrose 4-phosphate dehydrogenase (E4PD), EC 1.2.1.72
   D-Erythrose 4-phosphate + Water + Nicotinamide adenine dinucleotide ⇌ 4-Phospho-D-erythronate + 2 proton + Nicotinamide adenine dinucleotide - reduced  (cytosol)
   Genes: 1217636.3.1212.peg

2. Erythronate 4-phosphate (4per) dehydrogenase (PERD), EC 1.1.1.290
   4-Phospho-D-erythronate + Nicotinamide adenine dinucleotide ⇌ proton + Nicotinamide adenine dinucleotide - reduced + 2-Oxo-3-hydroxy-4-phosphobutanoate  (cytosol)
   Genes: 1217636.3.1938_4.peg or 1217636.3.2819_3.peg

3. O-Phospho-4-hydroxy-L-threonine:2-oxoglutarate aminotransferase (OHPBAT), EC 2.6.1.52
   L-glutamate + 2-Oxo-3-hydroxy-4-phosphobutanoate ⇌ 2-Oxoglutarate + O-Phospho-4-hydroxy-L-threonine  (cytosol)
   Genes: 1217636.3.2796.peg

4. 4-Hydroxy-L-threonine synthase (4HTHRS), EC 4.2.3.1
   Water + O-Phospho-4-hydroxy-L-threonine → 4-Hydroxy-L-threonine + hydrogenphosphate  (cytosol)
   Genes: F916_RS05460

5. NAD-dependent threonine 4-phosphate dehydrogenase (PHTHRDH), EC 1.1.1.262
   Nicotinamide adenine dinucleotide + O-Phospho-4-hydroxy-L-threonine ⇌ 2-Amino-3-oxo-4-phosphonooxybutyrate + proton + Nicotinamide adenine dinucleotide - reduced  (cytosol)
   Genes: 1217636.3.3130_6.peg

6. pyridoxine 5-phosphate synthase (PDX5PSYN), EC 2.6.99.2
   3-Amino-2-oxopropyl phosphate + 1-deoxy-D-xylulose 5-phosphate → 2 Water + proton + Pyridoxine 5-phosphate + hydrogenphosphate  (cytosol)
   Genes: 1217636.3.2727.peg

7. Pyridoxine 5-Phosphate Oxidase (PDX5PO), EC 1.4.3.5
   O2 + Pyridoxine 5-phosphate → Hydrogen peroxide + Pyridoxal 5-phosphate  (cytosol)
   Genes: 1217636.3.3447.peg

8. pyridoxine 5-phosphate oxidase (anaerboic (PDX5PO2), EC 1.4.3.5
   Nicotinamide adenine dinucleotide + Pyridoxine 5-phosphate → proton + Nicotinamide adenine dinucleotide - reduced + Pyridoxal 5-phosphate  (cytosol)

9. Pyridoxine biosynthesis glutamine amidotransferase (PLPS), EC 2.4.2.-
   Glyceraldehyde 3-phosphate + L-glutamine + D-ribulose 5-phosphate(2-) → L-glutamate + 3 Water + proton + hydrogenphosphate + Pyridoxal 5-phosphate  (cytosol)

10. Pyridoxamine 5-Phosphate Oxidase (PYAM5POr), EC 1.4.3.5
   Water + O2 + Pyridoxamine 5-phosphate → Hydrogen peroxide + Ammonium + Pyridoxal 5-phosphate  (cytosol)
   Genes: F916_RS21255

Genes: F916_RS05460, 1217636.3.1212.peg, 1217636.3.2796.peg, 1217636.3.3447.peg, 1217636.3.2727.peg, 1217636.3.1938_4.peg, 1217636.3.2819_3.peg, 1217636.3.3130_6.peg, F916_RS21255